Pyruvate metabolism in Kytococcus sedentarius DSM 20547
Subsystem of AGORA 1.03 Kytococcus sedentarius DSM 20547, a genome-scale metabolic model of Kytococcus sedentarius DSM 20547. It holds 15 reactions and 19 genes.

1. aldehyde dehydrogenase (aminoacetaldehyde, nad[c]) (AACGLYDH)
   Aminoacetaldehyde + H2O + NAD+ ⇌ Glycine + 2 H+ + NADH  (cytosol)
   Genes: g.1725.peg.1187 or g.1725.peg.2292 or g.1725.peg.997

2. Acetyl-CoA:carbon-dioxide ligase (ADP-forming) (ACCOACL)
   Acetyl-CoA + Carboxybiotin-carboxyl-carrier protein → Holocarboxylase (biotin covalent bound to Lys residue of apoC) + Malonyl-CoA  (cytosol)
   Genes: (g.1725.peg.2177 or g.1725.peg.2062) and (g.1725.peg.2062 or g.1725.peg.2177)

3. 2-Oxogluterate synthase (AKGS)
   CO2 + NADH + Succinyl-CoA → 2-Oxoglutarate + CoA + NAD+  (cytosol)
   Genes: 478801.4.peg.2513

4. alcohol dehydrogenase (glycerol) (ALCD19), EC 1.1.1.21, 1.1.1.72
   D-Glyceraldehyde + H+ + NADH ⇌ Glycerol + NAD+  (cytosol)
   Genes: g.1725.peg.1394 or g.1725.peg.2428 or g.1725.peg.1337

5. Lactaldehyde Dehydrogenase (LCADi), EC 1.2.1.22
   H2O + (S)-lactaldehyde + NAD+ → 2 H+ + (S)-lactate + NADH  (cytosol)
   Genes: g.1725.peg.1021

6. S lactate acetaldehyde lyase formate forming, irreversible (LACLi)
   (S)-lactate → acetaldehyde + Formate  (cytosol)
   Genes: g.1725.peg.2036

7. L-Lactate dehydrogenase (ubiquinone) (L_LACD2), EC 1.1.2.3
   (S)-lactate + Ubiquinone-8 → pyruvate + Ubiquinol-8  (cytosol)
   Genes: g.1725.peg.1328

8. L-Lactate dehydrogenase, reversible (L_LACDr)
   2 Ferricytochrome c + (S)-lactate ⇌ 2 Ferrocytochrome C + 2 H+ + pyruvate  (cytosol)
   Genes: g.1725.peg.1328

9. L-Lactate dehydrogenase (menaquinone) (L_LACD3), EC 1.1.2.3
   (S)-lactate + Menaquinone 8 → Menaquinol 8 + pyruvate  (cytosol)
   Genes: g.1725.peg.1328

10. Malic Enzyme (NADP) (ME2), EC 1.1.1.40
   (S)-malate(2-) + NADP+ → CO2 + NADPH + pyruvate  (cytosol)
   Genes: g.1725.peg.2114

11. phosphotransacetylase (PTAr), EC 2.3.1.8
   Acetyl-CoA + phosphate ⇌ Acetyl phosphate + CoA  (cytosol)
   Genes: g.1725.peg.542

12. acetate kinase (ACKr), EC 2.7.2.1, 2.7.2.15
   acetate + ATP ⇌ Acetyl phosphate + ADP  (cytosol)
   Genes: g.1725.peg.418

13. acylphosphatase (2) (ACYP_2), EC 3.6.1.7
   Acetyl phosphate + H2O → acetate + H+ + phosphate  (cytosol)
   Genes: g.1725.peg.853

14. Hydroxyacylglutathione Hydrolase (GLYOX), EC 3.1.2.6
   H2O + (R)-S-lactoylglutathionate(1-) → Reduced glutathione + H+ + (R)-lactate  (cytosol)
   Genes: g.1725.peg.534 or g.1725.peg.1447

15. Lactoylglutathione Lyase (LGTHL), EC 4.4.1.5
   Reduced glutathione + methylglyoxal → (R)-S-lactoylglutathionate(1-)  (cytosol)
   Genes: g.1725.peg.1166